KBase model GCF_000940805.1: Ascorbate and aldarate metabolism
Organism: Gynuella sunshinyii YC6258
3 reactions and 2 genes.
The model file names no subsystems; reactions are grouped by the subsystem or pathway that their identifiers have in BiGG, VMH, KEGG or MetaCyc, so a group may be only a fragment of its pathway.

1. galactarate hydro-lyase (5-dehydro-4-deoxy-D-glucarate-forming) (rxn03887_c0), EC 4.2.1.42
   D-Mucic acid => H2O + 5-Dehydro-4-deoxy-D-glucarate  (cytosol)
   Genes: YC6258_RS08065

2. D-glucarate hydro-lyase (rxn07845_c0), EC 4.2.1.40
   D-Glucarate => H2O + 2-Dehydro-3-deoxy-D-glucarate  (cytosol)
   Genes: YC6258_RS08105

3. D-Glucarate hydro-lyase (rxn01989_c0), EC 4.2.1.40
   D-Glucarate => H2O + 5-Dehydro-4-deoxy-D-glucarate  (cytosol)
   Genes: YC6258_RS08105

Genes: YC6258_RS08065, YC6258_RS08105